Tyrosine metabolism - Pseudoalteromonas sp. A25
KEGG pathway psaz00350
Organism: Pseudoalteromonas sp. A25 (Prokaryotes > Bacteria > other Gammaproteobacteria > Pseudoalteromonas)
Derived from the reference map by orthology, which does not show that the pathway is active here.
Class: Metabolism > Amino acid metabolism

Tyrosine degradation, tyrosine => homogentisate (module M00044, partly present)
(1) L-Tyrosine <=> 3-(4-Hydroxyphenyl)pyruvate. L-Tyrosine + 2-Oxoglutarate <=> 3-(4-Hydroxyphenyl)pyruvate + L-Glutamate (R00734, EC 2.6.1.1, 2.6.1.9). Catalysed by aspartate aminotransferase: aspC (PA25_09880); histidinol-phosphate aminotransferase: hisC (PA25_33500).
(2) 3-(4-Hydroxyphenyl)pyruvate => Homogentisate. 3-(4-Hydroxyphenyl)pyruvate + Oxygen <=> Homogentisate + CO2 (R02521, EC 1.13.11.27). Catalysed by 4-hydroxyphenylpyruvate dioxygenase: hppD (PA25_08270).
(3) Homogentisate => 4-Maleylacetoacetate. Homogentisate + Oxygen <=> 4-Maleylacetoacetate (R02519, EC 1.13.11.5). Catalysed by homogentisate 1,2-dioxygenase: hmgA_1 (PA25_34050).
(4) 4-Maleylacetoacetate <=> 4-Fumarylacetoacetate (R03181, EC 5.2.1.2). Catalysed by maleylacetoacetate isomerase: hmgA_2 (PA25_34060).
(5) 4-Fumarylacetoacetate => Acetoacetate + Fumarate. Acetoacetate + Fumarate <=> 4-Fumarylacetoacetate + H2O (R01364, EC 3.7.1.2). Catalysed by fumarylacetoacetase: fahA (PA25_08260).

Further reactions
5-Carboxymethyl-2-hydroxymuconate <=> 5-Carboxy-2-oxohept-3-enedioate (R04379, EC 5.3.3.10). Catalysed by 5-carboxymethyl-2-hydroxymuconate isomerase: PA25_06530.
Tyramine => 4-Hydroxyphenylacetaldehyde. Tyramine + H2O + Oxygen <=> 4-Hydroxyphenylacetaldehyde + Ammonia + Hydrogen peroxide (R02382, EC 1.4.3.4). Catalysed by monoamine oxidase: PA25_36270.
Succinate semialdehyde => Succinate. Succinate semialdehyde + NAD+ + H2O <=> Succinate + NADH + H+ (R00713, EC 1.2.1.16). Catalysed by succinate-semialdehyde dehydrogenase / glutarate-semialdehyde dehydrogenase: PA25_05560.
Succinate semialdehyde => Succinate. Succinate semialdehyde + NADP+ + H2O <=> Succinate + NADPH + H+ (R00714, EC 1.2.1.16, 1.2.1.79). Catalysed by succinate-semialdehyde dehydrogenase / glutarate-semialdehyde dehydrogenase: PA25_05560.
Dopamine => 3,4-Dihydroxyphenylacetaldehyde. Dopamine + H2O + Oxygen <=> 3,4-Dihydroxyphenylacetaldehyde + Ammonia + Hydrogen peroxide (R04300, EC 1.4.3.4). Catalysed by monoamine oxidase: PA25_36270.
3-Methoxytyramine => 3-Methoxy-4-hydroxyphenylacetaldehyde. 3-Methoxytyramine + H2O + Oxygen <=> 3-Methoxy-4-hydroxyphenylacetaldehyde + Hydrogen peroxide + Ammonia (R04890, EC 1.4.3.4). Catalysed by monoamine oxidase: PA25_36270.
L-Noradrenaline => 3,4-Dihydroxymandelaldehyde. L-Noradrenaline + H2O + Oxygen <=> 3,4-Dihydroxymandelaldehyde + Ammonia + Hydrogen peroxide (R02532, EC 1.4.3.4). Catalysed by monoamine oxidase: PA25_36270.
L-Normetanephrine => 3-Methoxy-4-hydroxyphenylglycolaldehyde. L-Normetanephrine + H2O + Oxygen <=> 3-Methoxy-4-hydroxyphenylglycolaldehyde + Ammonia + Hydrogen peroxide (R04893, EC 1.4.3.4). Catalysed by monoamine oxidase: PA25_36270.
L-Adrenaline => 3,4-Dihydroxymandelaldehyde. L-Adrenaline + H2O + Oxygen <=> 3,4-Dihydroxymandelaldehyde + Methylamine + Hydrogen peroxide (R02919, EC 1.4.3.4). Catalysed by monoamine oxidase: PA25_36270.
L-Metanephrine => 3-Methoxy-4-hydroxyphenylglycolaldehyde. L-Metanephrine + H2O + Oxygen <=> 3-Methoxy-4-hydroxyphenylglycolaldehyde + Hydrogen peroxide + Methylamine (R04894, EC 1.4.3.4). Catalysed by monoamine oxidase: PA25_36270.
3,4-Dihydroxyphenylethyleneglycol <=> 3,4-Dihydroxymandelaldehyde. 3,4-Dihydroxyphenylethyleneglycol + NAD+ <=> 3,4-Dihydroxymandelaldehyde + NADH + H+ (R04880, EC 1.1.1.1). Catalysed by S-(hydroxymethyl)glutathione dehydrogenase / alcohol dehydrogenase: frmA (PA25_13960).
